Biotin metabolism in Bacteroides caccae CL03T12C61
Subsystem of 997873.77 (emmamglass/PATHGENN), a genome-scale metabolic model of Bacteroides caccae CL03T12C61. It holds 7 reactions and 9 genes.
The model file names no subsystems; reactions are grouped by the subsystem or pathway that their identifiers have in BiGG, VMH, KEGG or MetaCyc, so a group may be only a fragment of its pathway.
The model names genes by KEGG entries, such as bcac:CGC64_15525. These are probably homologs, not this organism's own genes.

1. 6-Carboxyhexanoyl-Coa:L-Alanine C-Carboxyhexanoyltransferase (Decarboxylating), EC 2.3.1.47
   Pimeloyl-CoA + L-Alanine + H+ ⇌ 8-Amino-7-oxononanoate + CoA + CO2  (cytosol)
   Genes: bcac:CGC64_15525 or bcac:CGC64_13580

2. 7,8-diaminonanoate transaminase, EC 2.6.1.62
   8-Amino-7-oxononanoate + S-Adenosyl-L-methionine ⇌ S-Adenosyl-4-methylthio-2-oxobutanoate + 7-8-Diaminononanoate  (cytosol)
   Genes: bcac:CGC64_15520

3. 7,8-Diaminononanoate:carbon-dioxide cyclo-ligase, EC 6.3.3.3
   7-8-Diaminononanoate + ATP + CO2 → Dethiobiotin + ADP + Phosphate + 3 H+  (cytosol)
   Genes: bcac:CGC64_15540 or sgl:SG1466

4. S-Adenosyl-L-Methionine:Malonyl-Coa O-Methyltransferase, EC 2.1.1.197
   S-Adenosyl-L-methionine + Malonyl-CoA ⇌ Malonyl-CoA methyl ester + S-Adenosyl-homocysteine  (cytosol)
   Genes: paq:PAGR_g2943 or bcac:CGC64_15535

5. Biotin:CoA ligase (AMP-forming), EC 6.2.1.11, 6.3.4.10, 6.3.4.11
   BIOT + ATP → Biotinyl-5-AMP + PPi  (cytosol)
   Genes: bcac:CGC64_00330

6. Biotinyl-5'-AMP:apo-[carboxylase] ligase (AMP-forming), EC 6.3.4.10, 6.3.4.11, 6.3.4.15
   Apo-[carboxylase] + Biotinyl-5-AMP ⇌ Holo-[carboxylase] + AMP + 2 H+  (cytosol)
   Genes: bcac:CGC64_00330

7. Pimelyl-[Acyl-Carrier Protein] Methyl Ester Hydrolase, EC 3.1.1.85
   O-[S-(6-methoxycarbonylhexanoyl)pantetheine-4'-phosphoryl]-L-serine(1-) residue + H2O ⇌ 7-Hydroxy-7-oxoheptanoyl-[acyl-carrier protein] + Methanol  (cytosol)
   Genes: bcac:CGC64_15530

Genes: bcac:CGC64_15540, sgl:SG1466, bcac:CGC64_15520, bcac:CGC64_15525, bcac:CGC64_13580, paq:PAGR_g2943, bcac:CGC64_15535, bcac:CGC64_00330, bcac:CGC64_15530